One subsystem of PlantCellRBA_with_BIGGid (RBAgroup/RBA-models), a genome-scale metabolic model of Arabidopsis thaliana: 7 reactions and 10 genes.

reaction | equation | compartment | EC | gene rule | PMID
acetoacetyl-CoA thiolase | 2 Acetyl-Coenzyme A <=> Acetoacetyl-Coenzyme A + CoA + H+, proton | cytosol | 2.3.1.9 | (AACT1) or (ACAT2) | -
Hydroxymethylglutaryl-CoA synthase | Acetoacetyl-Coenzyme A + Acetyl-Coenzyme A + H2O, water <=> CoA + (S)-3-hydroxy-3-methylglutaryl-CoA | cytosol | 2.3.3.10 | HMGS | -
3-hydroxy-3-methylglutaryl-coenzyme A reductase | (S)-3-hydroxy-3-methylglutaryl-CoA + 2 NADPH <=> 2 NADP+ + CoA + (R)-Mevalonate | cytosol | 1.1.1.34 | HMG1 | -
Mevalonate kinase | (R)-Mevalonate + ATP <=> ADP + H+, proton + (R)-mevalonate 5-phosphate | cytosol | 2.7.1.36 | MK | -
Phosphomevalonate kinase | (R)-mevalonate 5-phosphate + ATP <=> ADP + (R)-mevalonate diphosphate | peroxisome | 2.7.4.2 | AT1G31910 | -
Mevalonate diphosphate decarboxylase | (R)-mevalonate diphosphate + ATP <=> ADP + Orthophosphate + CO2, carbon dioxide + Isopentenyl diphosphate | peroxisome | 4.1.1.33 | (MVD1) or (AT3G54250) | -
Isopentenyl-diphosphate delta isomerase | Isopentenyl diphosphate <=> Dimethylallyl diphosphate | peroxisome | 5.3.3.2 | (IPP1) or (IPP2) | -

Genes: AACT1, ACAT2, HMGS, HMG1, MK, AT1G31910, MVD1, AT3G54250, IPP1, IPP2

Subsystem: Isoprenoids synthesis, mevalonate pathway